Terpenoid backbone biosynthesis in an organism or community that the file does not name
Subsystem of 1496.5992.PATRIC.KEGGprot.bhi (csbl/cdifficile_diet_interactions), a genome-scale metabolic model of an organism or community that the file does not name. It holds 16 reactions and 14 genes.
The model file names no subsystems; reactions are grouped by the subsystem or pathway that their identifiers have in BiGG, VMH, KEGG or MetaCyc, so a group may be only a fragment of its pathway.
Identifiers like cdf:CD630_21300 are KEGG genes, often of other species, which seem to stand in for this genome's matching genes.

reaction | equation | compartment | EC | gene rule | PMID
rxn19646_c: 1-Deoxy-D-xylulose-5-phosphate isomeroreductase | 2-C-methyl-D-erythritol4-phosphate + NADP <=> 1-deoxy-D-xylulose5-phosphate + NADPH + H+ | cytosol | 1.1.1.267 | cdf:CD630_21300 or psim:KR76_10670 | -
rxn27525_c: Cdp-Me Kinase | 4--cytidine5-diphospho-2-C-methyl-D-erythritol + ATP <=> 2-phospho-4--cytidine5-diphospho-2-C-methyl-D-erythritol + ADP + H+ | cytosol | 2.7.1.148 | cdf:CD630_35660 | -
rxn28646_c: 2-C-methyl-D-erythritol 2,4-cyclodiphosphate synthase | 2-C-methyl-D-erythritol2-4-cyclodiphosphate + CMP => 2-phospho-4--cytidine5-diphospho-2-C-methyl-D-erythritol | cytosol | 4.6.1.12 | cdf:CD630_00480 | -
rxn32619_c: (E)-4-hydroxy-3-methylbut-2-en-1-yl-diphosphate:oxidized ferredoxin | 2 H+ + 2-C-methyl-D-erythritol2-4-cyclodiphosphate + 2 Reducedferredoxin <=> H2O + 1-Hydroxy-2-methyl-2-butenyl 4-diphosphate + 2 Oxidizedferredoxin | cytosol | 1.17.7.1 | cdf:CD630_21280 | -
rxn26481_c: (E)-4-hydroxy-3-methylbut-2-en-1-yl diphosphate reductase | 1-Hydroxy-2-methyl-2-butenyl 4-diphosphate + NADH + H+ => DMAPP + H2O + NAD | cytosol | 1.17.1.2 | sth:STH1670 or tfr:BR63_04245 or cdf:CD630_18180 | -
rxn38135_c: (2E,6E)-farnesyl diphosphate synthetase | Isopentenyldiphosphate + DMAPP => PPi + H+ + Geranyldiphosphate | cytosol | 2.5.1.1 | cdf:CD630_12050 | -
rxn38104_c: (2E,6E)-farnesyl diphosphate synthase | Geranyldiphosphate + Isopentenyldiphosphate => PPi + H+ + Farnesyldiphosphate | cytosol | 2.5.1.10 | cdf:CD630_12050 | -
rxn29019_c: Heppp Synthase | 4 Isopentenyldiphosphate + Farnesyldiphosphate => all-trans-Heptaprenyl diphosphate + 4 PPi + 4 H+ | cytosol | 2.5.1.30 | cdf:CD630_32720 or sth:STH903 | -
rxn38099_c: Trans,Trans-Farnesyl-Diphosphate:Isopentenyl-Diphosphate Farnesyltranstransferase | Isopentenyldiphosphate + Farnesyldiphosphate => Geranylgeranyl diphosphate + PPi + H+ | cytosol | 2.5.1.29 | cdf:CD630_12050 | -
rxn09345_c: Undecaprenyl diphosphate synthase | 8 Isopentenyldiphosphate + Farnesyldiphosphate => 8 PPi + 8 H+ + Bactoprenyl diphosphate | cytosol | 2.5.1.31 | - | -
rxn19936_c: Isopentenylpyrophosphate Isomerase | Isopentenyldiphosphate <=> DMAPP | cytosol | 5.3.3.2 | mcol:MCOLE_v1c04920 | -
rxn19956_c: (E)-4-hydroxy-3-methylbut-2-en-1-yl diphosphate reductase | NADPH + H+ + 1-Hydroxy-2-methyl-2-butenyl 4-diphosphate => H2O + NADP + Isopentenyldiphosphate | cytosol | 1.17.1.2 | sth:STH1670 or tfr:BR63_04245 or cdf:CD630_18180 | -
rxn32376_c: Di-Trans,Poly-Cis-Decaprenyl-Diphosphate:Isopentenyl-Diphosphate | trans,trans,cis-Geranylgeranyl diphosphate + 7 Isopentenyldiphosphate => Bactoprenyl diphosphate + 7 PPi + 7 H+ | cytosol | 2.5.1.31 | cdf:CD630_27620 or cdf:CD630_21360 | -
rxn20839_c: Isopentenyl Phosphate Kinase | ATP + H+ + Isopentenyl phosphate <=> ADP + Isopentenyldiphosphate | cytosol | 2.7.4.-, 2.7.4.26 | - | -
rxn01500_c: (R)-Mevalonate:NAD+ oxidoreductase (CoA-acetylating) | Mevalonic acid + 2 NAD + CoA <=> 2 NADH + 2 H+ + HMG-CoA | cytosol | 1.1.1.88 | - | -
rxn01607_c: ATP:(R)-mevalonate 5-phosphotransferase | ATP + Mevalonic acid <=> 5-phosphomevalonate + ADP + H+ | cytosol | 2.7.1.36 | - | -